One subsystem of Bacteroides sp. 3_2_5 (cgj-tang/MAMBO_MCMC_run), a genome-scale metabolic model of Bacteroides sp.: 8 reactions and 9 genes.
The model file names no subsystems; reactions are grouped by the subsystem or pathway that their identifiers have in BiGG, VMH, KEGG or MetaCyc, so a group may be only a fragment of its pathway.

1. cob(I)yrinic acid a,c-diamide adenosyltransferase, EC 2.5.1.17
   ATP + Cob(I)yrinate a,c diamide + H+ → Adenosyl cobyrinate diamide + triphosphate(5-)  (cytosol)
   Genes: 0000000.0.peg.2606 or 0000000.0.peg.3530

2. ferroxidase, EC 1.16.3.1
   4 Fe2+ + 4 H+ + O2 → 4 Fe3+ + 2 H2O  (cytosol)
   Genes: 0000000.0.peg.1229

3. precorrin-3B C17-methyltransferase, EC 2.1.1.131
   S-Adenosyl-L-methionine + Precorrin 3B → S-Adenosyl-L-homocysteine + 3 H+ + Precorrin 4  (cytosol)
   Genes: 0000000.0.peg.2621

4. precorrin-4 C11-methyltransferase, EC 2.1.1.133
   S-Adenosyl-L-methionine + Precorrin 4 → S-Adenosyl-L-homocysteine + H+ + Precorrin 5  (cytosol)
   Genes: 0000000.0.peg.2623

5. precorrin-2 C20-methyltransferase, EC 2.1.1.130
   S-Adenosyl-L-methionine + dihydrosirohydrochlorin → S-Adenosyl-L-homocysteine + H+ + Precorrin 3 A  (cytosol)
   Genes: 0000000.0.peg.2392

6. precorrin-6A reductase, EC 1.3.1.54
   H+ + NADPH + Precorrin 6A → NADP+ + Precorrin 6B  (cytosol)
   Genes: 0000000.0.peg.2624

7. precorrin-6Y C5,15-methyltransferase (decarboxylating), EC 2.1.1.132
   2 S-Adenosyl-L-methionine + Precorrin 6B → 2 S-Adenosyl-L-homocysteine + CO2 + 2 H+ + Precorrin 8  (cytosol)
   Genes: 0000000.0.peg.2622 or 0000000.0.peg.2622

8. Hydrogenobyrinate  <=> Hydrogenobyrinate a,c diamide, EC 6.3.5.9, 6.3.5.11
   2 ATP + 2 L-glutamine + H2O + Hydrogenobyrinate → 2 ADP + 2 L-glutamate(1-) + H+ + Hydrogenobyrinate a,c diamide + Diphosphate  (cytosol)
   Genes: 0000000.0.peg.2607

Genes: 0000000.0.peg.2606, 0000000.0.peg.3530, 0000000.0.peg.1229, 0000000.0.peg.2623, 0000000.0.peg.2621, 0000000.0.peg.2392, 0000000.0.peg.2624, 0000000.0.peg.2622, 0000000.0.peg.2607

Subsystem: Porphyrin and chlorophyll metabolism